Pathway: Pentose phosphate pathway - Bacillus thuringiensis BMB171
KEGG pathway btb00030
Organism: Bacillus thuringiensis BMB171 (Prokaryotes > Bacteria > Bacilli > Bacillus)
Derived from the reference map by orthology, which does not show that the pathway is active here.
Class: Metabolism > Carbohydrate metabolism

[Pentose phosphate pathway (Pentose phosphate cycle) (module M00004, complete in this genome)]
1) beta-D-Glucose 6-phosphate => D-Glucono-1,5-lactone 6-phosphate. beta-D-Glucose 6-phosphate + NADP+ <=> D-Glucono-1,5-lactone 6-phosphate + NADPH + H+ (R02736, EC 1.1.1.363, 1.1.1.49). Catalysed by glucose-6-phosphate 1-dehydrogenase: zwf (BMB171_C3064). Alternatively: beta-D-Glucose 6-phosphate + NAD+ <=> D-Glucono-1,5-lactone 6-phosphate + NADH + H+ (R10907, EC 1.1.1.363). Catalysed by glucose-6-phosphate 1-dehydrogenase: zwf.
2) D-Glucono-1,5-lactone 6-phosphate => 6-Phospho-D-gluconate. D-Glucono-1,5-lactone 6-phosphate + H2O <=> 6-Phospho-D-gluconate (R02035, EC 3.1.1.31). Catalysed by 6-phosphogluconolactonase: BMB171_C3058.
3) 6-Phospho-D-gluconate => D-Ribulose 5-phosphate. 6-Phospho-D-gluconate + NADP+ <=> D-Ribulose 5-phosphate + CO2 + NADPH + H+ (R01528, EC 1.1.1.44). Catalysed by 6-phosphogluconate dehydrogenase: gnd (BMB171_C2002), BMB171_C3062. Alternatively: 6-Phospho-D-gluconate + NAD+ <=> D-Ribulose 5-phosphate + CO2 + NADH + H+ (R10221, EC 1.1.1.343). Catalysed by 6-phosphogluconate dehydrogenase: gnd, BMB171_C3062.
4) D-Ribulose 5-phosphate <=> D-Xylulose 5-phosphate (R01529, EC 5.1.3.1). Catalysed by ribulose-phosphate 3-epimerase: rpe (BMB171_C3525).
5) From the product of step 3: D-Ribulose 5-phosphate <=> D-Ribose 5-phosphate. D-Ribose 5-phosphate <=> D-Ribulose 5-phosphate (R01056, EC 5.3.1.6). Catalysed by ribose 5-phosphate isomerase A: rpiA (BMB171_C2500); ribose 5-phosphate isomerase B: BMB171_C4915.
6) D-Ribose 5-phosphate + D-Xylulose 5-phosphate <=> Sedoheptulose 7-phosphate + D-Glyceraldehyde 3-phosphate. Sedoheptulose 7-phosphate + D-Glyceraldehyde 3-phosphate <=> D-Ribose 5-phosphate + D-Xylulose 5-phosphate (R01641, EC 2.2.1.1). Catalysed by transketolase: tkt1 (BMB171_C3063), tkt2 (BMB171_C3352).
7) Sedoheptulose 7-phosphate + D-Glyceraldehyde 3-phosphate <=> D-Erythrose 4-phosphate + D-Fructose 6-phosphate (R08575, EC 2.2.1.2). Catalysed by transaldolase: BMB171_C0584, BMB171_C3061.
8) D-Erythrose 4-phosphate + D-Xylulose 5-phosphate <=> D-Fructose 6-phosphate + D-Glyceraldehyde 3-phosphate. D-Fructose 6-phosphate + D-Glyceraldehyde 3-phosphate <=> D-Erythrose 4-phosphate + D-Xylulose 5-phosphate (R01067, EC 2.2.1.1). Catalysed by transketolase: tkt1, tkt2.
9) D-Fructose 6-phosphate <=> alpha-D-Glucose 6-phosphate. alpha-D-Glucose 6-phosphate <=> D-Fructose 6-phosphate (R13199, EC 5.3.1.9). Catalysed by glucose-6-phosphate isomerase: pgi (BMB171_C4513).
10) alpha-D-Glucose 6-phosphate <=> beta-D-Glucose 6-phosphate (R02739, EC 5.3.1.9). Catalysed by glucose-6-phosphate isomerase: pgi.

[Formaldehyde assimilation, ribulose monophosphate pathway (module M00345, partly present)]
1) D-Ribulose 5-phosphate + Formaldehyde <=> D-arabino-Hex-3-ulose 6-phosphate. Reaction R05338. No gene is listed for this step.
2) D-arabino-Hex-3-ulose 6-phosphate <=> D-Fructose 6-phosphate. Reaction R05339. No gene is listed for this step.
3) D-Fructose 6-phosphate => D-Fructose 1,6-bisphosphate. ATP + D-Fructose 6-phosphate <=> ADP + D-Fructose 1,6-bisphosphate (R00756, EC 2.7.1.11). Catalysed by 6-phosphofructokinase 1: pfkA (BMB171_C4241).
4) D-Fructose 1,6-bisphosphate <=> D-Glyceraldehyde 3-phosphate. D-Fructose 1,6-bisphosphate <=> Glycerone phosphate + D-Glyceraldehyde 3-phosphate (R01068, EC 4.1.2.13). Catalysed by fructose-bisphosphate aldolase, class II: fba2 (BMB171_C4931).

[Further reactions]
D-Ribose 5-phosphate <=> 5-Phospho-alpha-D-ribose 1-diphosphate. ATP + D-Ribose 5-phosphate <=> AMP + 5-Phospho-alpha-D-ribose 1-diphosphate (R01049, EC 2.7.6.1). Catalysed by ribose-phosphate pyrophosphokinase: BMB171_C0045.
2-Dehydro-3-deoxy-D-gluconate => 2-Dehydro-3-deoxy-6-phospho-D-gluconate. ATP + 2-Dehydro-3-deoxy-D-gluconate <=> ADP + 2-Dehydro-3-deoxy-6-phospho-D-gluconate (R01541, EC 2.7.1.45). Catalysed by 2-dehydro-3-deoxygluconokinase: BMB171_C4483.
D-Glyceraldehyde 3-phosphate => 3-Phospho-D-glycerate. D-Glyceraldehyde 3-phosphate + NADP+ + H2O <=> 3-Phospho-D-glycerate + NADPH + H+ (R01058, EC 1.2.1.9). Catalysed by glyceraldehyde-3-phosphate dehydrogenase (NADP+): gapN (BMB171_C0746).
D-Fructose 1,6-bisphosphate => D-Fructose 6-phosphate. D-Fructose 1,6-bisphosphate + H2O <=> D-Fructose 6-phosphate + Orthophosphate (R00762, EC 3.1.3.11). Catalysed by fructose-1,6-bisphosphatase II: fbp1 (BMB171_C4574), glpX (BMB171_C4929).
alpha-D-Glucose 6-phosphate <=> beta-D-Fructose 6-phosphate (R02740, EC 5.3.1.9). Catalysed by glucose-6-phosphate isomerase: pgi.
D-Gluconic acid => 6-Phospho-D-gluconate. ATP + D-Gluconic acid <=> ADP + 6-Phospho-D-gluconate (R01737, EC 2.7.1.12). Catalysed by gluconokinase: gntK_2 (BMB171_C2000), gntK_1 (BMB171_C3059).
D-Gluconic acid <=> 2-Keto-D-gluconic acid. D-Gluconic acid + NADP+ <=> 2-Keto-D-gluconic acid + NADPH + H+ (R01739, EC 1.1.1.215). Catalysed by glyoxylate/hydroxypyruvate/2-ketogluconate reductase: BMB171_C4518.
D-Ribose <=> D-Ribose 5-phosphate. ATP + D-Ribose <=> ADP + D-Ribose 5-phosphate (R01051, EC 2.7.1.15). Catalysed by ribokinase: rbsK (BMB171_C0579).
alpha-D-Ribose 1-phosphate <=> D-Ribose 5-phosphate (R01057, EC 5.4.2.2, 5.4.2.7). Catalysed by phosphoglucomutase: BMB171_C4534; phosphopentomutase: deoB (BMB171_C3753).
beta-D-Glucose <=> D-Glucono-1,5-lactone. beta-D-Glucose + NAD+ <=> D-Glucono-1,5-lactone + NADH + H+ (R01520, EC 1.1.1.47). Catalysed by glucose 1-dehydrogenase: gdH (BMB171_C4353).
beta-D-Glucose <=> D-Glucono-1,5-lactone. beta-D-Glucose + NADP+ <=> D-Glucono-1,5-lactone + NADPH + H+ (R01521, EC 1.1.1.47). Catalysed by glucose 1-dehydrogenase: gdH.
2-Deoxy-D-ribose 1-phosphate <=> 2-Deoxy-D-ribose 5-phosphate (R02749, EC 5.4.2.7). Catalysed by phosphopentomutase: deoB.
2-Deoxy-D-ribose 5-phosphate <=> D-Glyceraldehyde 3-phosphate. 2-Deoxy-D-ribose 5-phosphate <=> D-Glyceraldehyde 3-phosphate + Acetaldehyde (R01066, EC 4.1.2.4). Catalysed by deoxyribose-phosphate aldolase: deoC (BMB171_C1680).
Deoxyribose <=> 2-Deoxy-D-ribose 5-phosphate. 2-Deoxy-D-ribose 5-phosphate + ADP <=> Deoxyribose + ATP (R02750, EC 2.7.1.15). Catalysed by ribokinase: rbsK.

[Modules complete in this genome]
Pentose phosphate pathway (Pentose phosphate cycle) (M00004)
PRPP biosynthesis, ribose-5P => PRPP (M00005)
Pentose phosphate pathway, oxidative phase, glucose-6P => ribulose-5P (M00006)
Pentose phosphate pathway, non-oxidative phase, fructose-6P => ribose-5P (M00007)
